Path2Models BMID000000142648: Glutathione metabolism
Organism: Fibrobacter succinogenes (strain ATCC 19169 / S85)
4 reactions and 3 genes.
The model assigns no subsystems; reactions are grouped by the KEGG pathway of their KEGG reaction, so a group may be only a fragment of its pathway. Arrows are two-way because the pipeline did not curate directions.

1. glutathione:hydrogen-peroxide oxidoreductase (MNXR2828_i), EC 1.11.1.9
   hydrogen peroxide + 2 glutathione <=> glutathione disulfide(2-) + 2 H2O  (intracellular)
   Genes: FSU_1370

2. Isocitrate:NADP+ oxidoreductase (decarboxylating) (MNXR31729_i), EC 1.1.1.42
   CO(2) + 2-oxoglutarate + NADPH <=> NADP(+) + isocitrate(3-)  (intracellular)
   Genes: FSU_1111

3. L-cysteinylglycine dipeptidase (MNXR718_i), EC 3.4.11.1, 3.4.11.2, 3.4.11.23, 3.4.13.-, 3.4.13.18, 3.4.13.3
   H2O + L-cysteinylglycine <=> glycine + L-cysteine zwitterion  (intracellular)
   Genes: FSU_0248

4. R04951 (MNXR15854_i), EC 3.4.11.1, 3.4.11.2, 3.4.11.23, 3.4.13.-
   H2O + R-S-Cysteinylglycine <=> S-alkyl-L-cysteine + glycine  (intracellular)
   Genes: FSU_0248